Cardiolipin Biosynthesis CL(i-13:0/i-16:0/i-21:0/i-13:0) (SMP0058461, PW059386)

Organism: Homo sapiens
Category: Disease

Description
Cardiolipin (CL) is an important component of the inner mitochondrial membrane where it constitutes about 20% of the total lipid composition. It is essential for the optimal function of numerous enzymes that are involved in mitochondrial energy metabolism. (Wikipedia) Cardiolipin biosynthesis occurs mainly in the mitochondria, but there also exists an alternative synthesis route for CDP-diacylglycerol that takes place in the endoplasmic reticulum. This second route may supplement this pathway. All membrane-localized enzymes are coloured dark green in the image. First, dihydroxyacetone phosphate (or glycerone phosphate) from glycolysis is used by the cytosolic enzyme glycerol-3-phosphate dehydrogenase [NAD(+)] to synthesize sn-glycerol 3-phosphate. Second, the mitochondrial outer membrane enzyme glycerol-3-phosphate acyltransferase esterifies an acyl-group to the sn-1 position of sn-glycerol 3-phosphate to form 1-acyl-sn-glycerol 3-phosphate (lysophosphatidic acid or LPA). Third, the enzyme 1-acyl-sn-glycerol-3-phosphate acyltransferase converts LPA into phosphatidic acid (PA or 1,2-diacyl-sn-glycerol 3-phosphate) by esterifying an acyl-group to the sn-2 position of the glycerol backbone. PA is then transferred to the inner mitochondrial membrane to continue cardiolipin synthesis. Fourth, magnesium-dependent phosphatidate cytidylyltransferase catalyzes the conversion of PA into CDP-diacylglycerol. Fifth, CDP-diacylglycerol--glycerol-3-phosphate 3-phosphatidyltransferase synthesizes phosphatidylglycerophosphate (PGP). Sixth, phosphatidylglycerophosphatase and protein-tyrosine phosphatase dephosphorylates PGP to form phosphatidylglycerol (PG). Last, cardiolipin synthase catalyzes the synthesis of cardiolipin by transferring a phosphatidyl group from a second CDP-diacylglycerol to PG. It requires a divalent metal cation cofactor. Newly synthesized cardiolipins undergo remodeling, a process carried out by the enzyme tafazzin. A mutated tafazzin gene disrupts this post-synthetic remodeling and causes Barth syndrome (BTHS), an X-linked human disease (PMID: 16973164). BTHS patients seem to lack acyl specificity and consequently, many potential cardiolipin species can exist (PMID: 16226238).

Proteins
Phosphatidate cytidylyltransferase 2 (CDS2, O95674); Cardiolipin synthase (CRLS1, Q9UJA2); CDP-diacylglycerol--glycerol-3-phosphate 3-phosphatidyltransferase, mitochondrial (PGS1, Q32NB8); Glycerol-3-phosphate acyltransferase 1, mitochondrial (GPAM, Q9HCL2); Glycerol-3-phosphate dehydrogenase [NAD(+)], cytoplasmic (GPD1, P21695); Phosphatidylglycerophosphatase and protein-tyrosine phosphatase 1 (PTPMT1, Q8WUK0); 1-acyl-sn-glycerol-3-phosphate acyltransferase epsilon (AGPAT5, Q9NUQ2)

Metabolites
CDP-DG(i-13:0/i-16:0); CDP-DG(i-21:0/i-13:0); CL(i-13:0/i-16:0/i-21:0/i-13:0); Coenzyme A; Cytidine monophosphate; Cytidine triphosphate; Dihydroxyacetone phosphate; Glycerol 3-phosphate; Hydrogen Ion; Isohexadecanoyl-CoA; Isotridecanoyl-CoA; LPA(i-13:0/0:0); NAD; NADH; PA(i-13:0/i-16:0); PG(i-13:0/i-16:0); PGP(i-13:0/i-16:0); Phosphate; Pyrophosphate; Water

Reactions and transport
1. NADH + Dihydroxyacetone phosphate + Hydrogen Ion => NAD + Glycerol 3-phosphate; catalyst: Glycerol-3-phosphate dehydrogenase [NAD(+)], cytoplasmic (GPD1)
2. Isotridecanoyl-CoA + Glycerol 3-phosphate => Coenzyme A + LPA(i-13:0/0:0); catalyst: Glycerol-3-phosphate acyltransferase 1, mitochondrial (GPAM)
3. LPA(i-13:0/0:0) + Isohexadecanoyl-CoA => Coenzyme A + PA(i-13:0/i-16:0); catalyst: 1-acyl-sn-glycerol-3-phosphate acyltransferase epsilon (AGPAT5)
4. PA(i-13:0/i-16:0) + Cytidine triphosphate => CDP-DG(i-13:0/i-16:0) + Pyrophosphate; catalyst: Phosphatidate cytidylyltransferase 2 (CDS2); EC 2.7.7.41
5. CDP-DG(i-13:0/i-16:0) + Glycerol 3-phosphate => Cytidine monophosphate + PGP(i-13:0/i-16:0); catalyst: CDP-diacylglycerol--glycerol-3-phosphate 3-phosphatidyltransferase, mitochondrial (PGS1); EC 2.7.8.5
6. Water + PGP(i-13:0/i-16:0) => PG(i-13:0/i-16:0) + Phosphate; catalyst: Phosphatidylglycerophosphatase and protein-tyrosine phosphatase 1 (PTPMT1)
7. PG(i-13:0/i-16:0) + CDP-DG(i-21:0/i-13:0) => Cytidine monophosphate + CL(i-13:0/i-16:0/i-21:0/i-13:0); catalyst: Cardiolipin synthase (CRLS1)

Linked pathways
Glycolysis via Dihydroxyacetone phosphate

References
PMID 16678169, PMID 21173190, PMID 22409430, PMID 18238778, PMID 16460752, PMID 24549054, PMID 7772607, PMID 14702039, PMID 17974005